A KEGG organism pathway
Organism: Serratia bockelmannii K-L0007
Genes are placed on KEGG's reference pathway by orthology. The organism may not use every step.
Only part of this genome's gene assignments is listed here. (part 3 of 4)

Further reactions
- Malonyl-[acp] methyl ester <=> 3-Ketoglutaryl-[acp] methyl ester. Malonyl-[acp] methyl ester + Malonyl-[acyl-carrier protein] <=> 3-Ketoglutaryl-[acp] methyl ester + CO2 + Acyl-carrier protein (R10115, EC 2.3.1.179, 2.3.1.41). Catalysed by 3-oxoacyl-[acyl-carrier-protein] synthase I: fabB; 3-oxoacyl-[acyl-carrier-protein] synthase II: fabF.
- Glutaryl-[acp] methyl ester <=> 3-Ketopimeloyl-[acp] methyl ester. Glutaryl-[acp] methyl ester + Malonyl-[acyl-carrier protein] <=> 3-Ketopimeloyl-[acp] methyl ester + CO2 + Acyl-carrier protein (R10119, EC 2.3.1.179, 2.3.1.41). Catalysed by 3-oxoacyl-[acyl-carrier-protein] synthase I: fabB; 3-oxoacyl-[acyl-carrier-protein] synthase II: fabF.
- Pimeloyl-[acyl-carrier protein] methyl ester <=> Pimeloyl-[acyl-carrier protein]. Pimeloyl-[acyl-carrier protein] methyl ester + H2O <=> Pimeloyl-[acyl-carrier protein] + Methanol (R09725, EC 3.1.1.85). Catalysed by pimeloyl-[acyl-carrier protein] methyl ester esterase: bioH (ACSJLU_004661).
- Uridine <=> alpha-D-Ribose 1-phosphate. Uridine + Orthophosphate <=> Uracil + alpha-D-Ribose 1-phosphate (R01876, EC 2.4.2.3). Catalysed by uridine phosphorylase: udp (ACSJLU_000242).
- GTP <=> 2,5-Diamino-6-(5-phospho-D-ribosylamino)pyrimidin-4(3H)-one. GTP + 4 H2O <=> Formate + 2,5-Diamino-6-(5-phospho-D-ribosylamino)pyrimidin-4(3H)-one + 2 Orthophosphate (R00425, EC 3.5.4.25). Catalysed by GTP cyclohydrolase II: ribA (ACSJLU_002630).
- 5-Amino-6-(5'-phospho-D-ribitylamino)uracil <=> 5-Amino-6-(1-D-ribitylamino)uracil. 5-Amino-6-(5'-phospho-D-ribitylamino)uracil + H2O <=> 5-Amino-6-(1-D-ribitylamino)uracil + Orthophosphate (R07280, EC 3.1.3.104). Catalysed by FMN hydrolase / 5-amino-6-(5-phospho-D-ribitylamino)uracil phosphatase: yigB (ACSJLU_000190).
- L-Tyrosine <=> Iminoglycine. L-Tyrosine + S-Adenosyl-L-methionine + Reduced acceptor <=> Iminoglycine + 4-Cresol + 5'-Deoxyadenosine + L-Methionine + Acceptor (R10246, EC 4.1.99.19). Catalysed by 2-iminoacetate synthase: thiH (ACSJLU_000291).
- Thiamin monophosphate <=> Thiamin diphosphate. ATP + Thiamin monophosphate <=> ADP + Thiamin diphosphate (R00617, EC 2.7.4.16). Catalysed by thiamine-monophosphate kinase: thiL (ACSJLU_000998).
- D-Xylulose <=> D-Xylulose 5-phosphate. ATP + D-Xylulose <=> ADP + D-Xylulose 5-phosphate (R01639, EC 2.7.1.17). Catalysed by xylulokinase: xylB (ACSJLU_002666).
- Phenylacetic acid <=> Phenylacetyl-CoA. ATP + Phenylacetic acid + CoA <=> AMP + Diphosphate + Phenylacetyl-CoA (R02539, EC 6.2.1.30). Catalysed by phenylacetate-CoA ligase: paaK (ACSJLU_003068).
- Phenylacetyl-CoA <=> 2-(1,2-Epoxy-1,2-dihydrophenyl)acetyl-CoA. Phenylacetyl-CoA + Oxygen + NADPH + H+ <=> 2-(1,2-Epoxy-1,2-dihydrophenyl)acetyl-CoA + H2O + NADP+ (R09838, EC 1.14.13.149). Catalysed by ring-1,2-phenylacetyl-CoA epoxidase subunit PaaD: paaD (ACSJLU_003061).
- 2-(1,2-Epoxy-1,2-dihydrophenyl)acetyl-CoA <=> 2-Oxepin-2(3H)-ylideneacetyl-CoA (R09837, EC 5.3.3.18). Catalysed by 2-(1,2-epoxy-1,2-dihydrophenyl)acetyl-CoA isomerase: paaG (ACSJLU_003064).
- 3-Oxo-5,6-dehydrosuberyl-CoA <=> 5-Carboxy-2-pentenoyl-CoA. 3-Oxo-5,6-dehydrosuberyl-CoA + CoA <=> 5-Carboxy-2-pentenoyl-CoA + Acetyl-CoA (R09839, EC 2.3.1.223). Catalysed by 2-(1,2-epoxy-1,2-dihydrophenyl)acetyl-CoA isomerase: paaG.
- 5-Carboxy-2-pentenoyl-CoA <=> (3S)-3-Hydroxyadipyl-CoA. 5-Carboxy-2-pentenoyl-CoA + H2O <=> (3S)-3-Hydroxyadipyl-CoA (R06942, EC 4.2.1.17). Catalysed by 3-hydroxyacyl-CoA dehydrogenase / enoyl-CoA hydratase / 3-hydroxybutyryl-CoA epimerase: fadJ; 3-hydroxyacyl-CoA dehydrogenase / enoyl-CoA hydratase / 3-hydroxybutyryl-CoA epimerase / enoyl-CoA isomerase: fadB.
- (3S)-3-Hydroxyadipyl-CoA <=> 3-Oxoadipyl-CoA. (3S)-3-Hydroxyadipyl-CoA + NAD+ <=> 3-Oxoadipyl-CoA + NADH + H+ (R06941, EC 1.1.1.35). Catalysed by 3-hydroxyacyl-CoA dehydrogenase / enoyl-CoA hydratase / 3-hydroxybutyryl-CoA epimerase: fadJ; 3-hydroxyacyl-CoA dehydrogenase / enoyl-CoA hydratase / 3-hydroxybutyryl-CoA epimerase / enoyl-CoA isomerase: fadB.
- 3-Oxoadipyl-CoA <=> Succinyl-CoA. Succinyl-CoA + Acetyl-CoA <=> CoA + 3-Oxoadipyl-CoA (R00829, EC 2.3.1.16). Catalysed by acetyl-CoA acyltransferase: fadA, fadI.
- 3,4-Dihydroxy-L-phenylalanine <=> 4,5-seco-Dopa. 3,4-Dihydroxy-L-phenylalanine + Oxygen <=> 4,5-seco-Dopa (R08836, EC 1.13.11.-). Catalysed by 4,5-DOPA dioxygenase extradiol: ygiD (ACSJLU_004274).
- Nicotinate D-ribonucleotide <=> Deamino-NAD+. ATP + Nicotinate D-ribonucleotide <=> Diphosphate + Deamino-NAD+ (R03005, EC 2.7.7.18). Catalysed by nicotinate-nucleotide adenylyltransferase: nadD (ACSJLU_001125).
- 1-Deoxy-D-xylulose 5-phosphate <=> 2-C-Methyl-D-erythritol 4-phosphate. 2-C-Methyl-D-erythritol 4-phosphate + NADP+ <=> 1-Deoxy-D-xylulose 5-phosphate + NADPH + H+ (R05688, EC 1.1.1.267). Catalysed by 1-deoxy-D-xylulose-5-phosphate reductoisomerase: ispC (ACSJLU_003924).
- 2-C-Methyl-D-erythritol 2,4-cyclodiphosphate <=> 1-Hydroxy-2-methyl-2-butenyl 4-diphosphate. 2-C-Methyl-D-erythritol 2,4-cyclodiphosphate + 2 Reduced ferredoxin <=> 1-Hydroxy-2-methyl-2-butenyl 4-diphosphate + H2O + 2 Oxidized ferredoxin (R08689, EC 1.17.7.1). Catalysed by (E)-4-hydroxy-3-methylbut-2-enyl-diphosphate synthase: ispG (ACSJLU_003743).
- 2-C-Methyl-D-erythritol 2,4-cyclodiphosphate <=> 1-Hydroxy-2-methyl-2-butenyl 4-diphosphate. 1-Hydroxy-2-methyl-2-butenyl 4-diphosphate + H2O + Oxidized flavodoxin <=> 2-C-Methyl-D-erythritol 2,4-cyclodiphosphate + Reduced flavodoxin (R10859, EC 1.17.7.3). Catalysed by (E)-4-hydroxy-3-methylbut-2-enyl-diphosphate synthase: ispG.
- Glycine <=> 5-Aminolevulinate. Succinyl-CoA + Glycine <=> 5-Aminolevulinate + CoA + CO2 (R00830, EC 2.3.1.37). Catalysed by 5-aminolevulinate synthase: hemA (ACSJLU_001788).
- Pantetheine 4'-phosphate <=> Dephospho-CoA. ATP + Pantetheine 4'-phosphate <=> Diphosphate + Dephospho-CoA (R03035, EC 2.7.7.3). Catalysed by pantetheine-phosphate adenylyltransferase: coaD (ACSJLU_004851).
- Phosphoenolpyruvate + D-Erythrose 4-phosphate <=> 2-Dehydro-3-deoxy-D-arabino-heptonate 7-phosphate. Phosphoenolpyruvate + D-Erythrose 4-phosphate + H2O <=> 2-Dehydro-3-deoxy-D-arabino-heptonate 7-phosphate + Orthophosphate (R01826, EC 2.5.1.54). Catalysed by 3-deoxy-7-phosphoheptulonate synthase: aroG (ACSJLU_001223).
- 2-Dehydro-3-deoxy-D-arabino-heptonate 7-phosphate <=> 3-Dehydroquinate. 2-Dehydro-3-deoxy-D-arabino-heptonate 7-phosphate <=> 3-Dehydroquinate + Orthophosphate (R03083, EC 4.2.3.4). Catalysed by 3-dehydroquinate synthase: aroB (ACSJLU_004635).
- Acetate <=> Acetyl-CoA. ATP + Acetate + CoA <=> AMP + Diphosphate + Acetyl-CoA (R00235, EC 6.2.1.1). Catalysed by acetyl-CoA synthetase: acs (ACSJLU_000313).
- 10-Formyltetrahydrofolate <=> 5,10-Methenyltetrahydrofolate. 5,10-Methenyltetrahydrofolate + H2O <=> 10-Formyltetrahydrofolate + H+ (R01655, EC 3.5.4.9). Catalysed by methylenetetrahydrofolate dehydrogenase (NADP+) / methenyltetrahydrofolate cyclohydrolase: folD (ACSJLU_001091).
- 5,10-Methenyltetrahydrofolate <=> 5,10-Methylenetetrahydrofolate. 5,10-Methylenetetrahydrofolate + NADP+ <=> 5,10-Methenyltetrahydrofolate + NADPH (R01220, EC 1.5.1.5). Catalysed by methylenetetrahydrofolate dehydrogenase (NADP+) / methenyltetrahydrofolate cyclohydrolase: folD.
- L-Lysine <=> Cadaverine. L-Lysine <=> Cadaverine + CO2 (R00462, EC 4.1.1.18). Catalysed by lysine decarboxylase: ACSJLU_003911.
- 5-Aminopentanal <=> 5-Aminopentanoate. 5-Aminopentanal + NAD+ + H2O <=> 5-Aminopentanoate + NADH + H+ (R12215, EC 1.2.1.19). Catalysed by aminobutyraldehyde dehydrogenase: patD (ACSJLU_003768).
- IMP <=> Inosine. IMP + H2O <=> Inosine + Orthophosphate (R01126, EC 3.1.3.5). Catalysed by 5'/3'-nucleotidase: surE.
- AMP <=> Adenosine. AMP + H2O <=> Adenosine + Orthophosphate (R00183, EC 3.1.3.5). Catalysed by 5'/3'-nucleotidase: surE.
- Inosine <=> Hypoxanthine. Inosine + Orthophosphate <=> Hypoxanthine + alpha-D-Ribose 1-phosphate (R01863, EC 2.4.2.1). Catalysed by purine-nucleoside phosphorylase: deoD.
- L-Glutamine <=> Carbamoyl phosphate. 2 ATP + L-Glutamine + HCO3- + H2O <=> 2 ADP + Orthophosphate + L-Glutamate + Carbamoyl phosphate (R00575, EC 6.3.5.5). Catalysed by carbamoyl-phosphate synthase large subunit: carB (ACSJLU_000694); carbamoyl-phosphate synthase small subunit: carA (ACSJLU_000693).
- Orotate + 5-Phospho-alpha-D-ribose 1-diphosphate <=> Orotidine 5'-phosphate. Orotidine 5'-phosphate + Diphosphate <=> Orotate + 5-Phospho-alpha-D-ribose 1-diphosphate (R01870, EC 2.4.2.10). Catalysed by orotate phosphoribosyltransferase: pyrE (ACSJLU_004859).
- Orotidine 5'-phosphate <=> UMP. Orotidine 5'-phosphate <=> UMP + CO2 (R00965, EC 4.1.1.23). Catalysed by orotidine-5'-phosphate decarboxylase: pyrF (ACSJLU_002614).
- Isocitrate <=> Glyoxylate. Isocitrate <=> Succinate + Glyoxylate (R00479, EC 4.1.3.1). Catalysed by isocitrate/methylisocitrate lyase: aceA.
- 8-Amino-7-oxononanoate <=> 7,8-Diaminononanoate. S-Adenosyl-L-methionine + 8-Amino-7-oxononanoate <=> S-Adenosyl-4-methylthio-2-oxobutanoate + 7,8-Diaminononanoate (R03231, EC 2.6.1.62). Catalysed by adenosylmethionine---8-amino-7-oxononanoate aminotransferase: bioA (ACSJLU_001250).
- 7,8-Diaminononanoate <=> Dethiobiotin. ATP + 7,8-Diaminononanoate + CO2 <=> ADP + Orthophosphate + Dethiobiotin (R03182, EC 6.3.3.3). Catalysed by dethiobiotin synthetase: bioD (ACSJLU_001254), bioD (ACSJLU_002265).
- UDP-L-Ara4O <=> UDP-L-Ara4N. UDP-L-Ara4O + L-Glutamate <=> UDP-L-Ara4N + 2-Oxoglutarate (R07659, EC 2.6.1.87). Catalysed by UDP-4-amino-4-deoxy-L-arabinose-oxoglutarate aminotransferase: arnB (ACSJLU_002143).
- UDP-L-Ara4FN <=> Undecaprenyl phosphate alpha-L-Ara4FN. UDP-L-Ara4FN + di-trans,poly-cis-Undecaprenyl phosphate <=> Undecaprenyl phosphate alpha-L-Ara4FN + UDP (R07661, EC 2.4.2.53). Catalysed by undecaprenyl-phosphate 4-deoxy-4-formamido-L-arabinose transferase: arnC (ACSJLU_002144).
- D-Glucose 1-phosphate <=> ADP-glucose. ATP + D-Glucose 1-phosphate <=> Diphosphate + ADP-glucose (R00948, EC 2.7.7.27). Catalysed by glucose-1-phosphate adenylyltransferase: glgC (ACSJLU_004673).
- ADP-glucose <=> Amylose. ADP-glucose + Amylose <=> ADP + Amylose (R02421, EC 2.4.1.21). Catalysed by starch synthase: glgA (ACSJLU_004672).
- S-Adenosyl-L-homocysteine <=> S-Ribosyl-L-homocysteine. S-Adenosyl-L-homocysteine + H2O <=> S-Ribosyl-L-homocysteine + Adenine (R00194, EC 3.2.2.9). Catalysed by adenosylhomocysteine nucleosidase: mtnN.
- 7,8-Dihydroneopterin 3'-triphosphate <=> 6-Pyruvoyltetrahydropterin. 7,8-Dihydroneopterin 3'-triphosphate <=> 6-Pyruvoyltetrahydropterin + Triphosphate (R04286, EC 4.2.3.12). Catalysed by 6-pyruvoyltetrahydropterin/6-carboxytetrahydropterin synthase: queD.
- L-Serine <=> O-Acetyl-L-serine. L-Serine + Acetyl-CoA <=> O-Acetyl-L-serine + CoA (R00586, EC 2.3.1.30). Catalysed by serine O-acetyltransferase: cysE (ACSJLU_004827).
- dUTP <=> dUMP. dUTP + H2O <=> dUMP + Diphosphate (R02100, EC 3.6.1.23). Catalysed by dUTP diphosphatase: dut (ACSJLU_004857).
- dTMP <=> dTDP. ATP + dTMP <=> ADP + dTDP (R02094, EC 2.7.4.9). Catalysed by dTMP kinase: tmk (ACSJLU_001882).
- N-Acetylornithine <=> L-Ornithine. N-Acetylornithine + H2O <=> Acetate + L-Ornithine (R00669, EC 3.5.1.16). Catalysed by acetylornithine deacetylase: argE.
- Sedoheptulose 7-phosphate <=> D-glycero-beta-D-manno-Heptose 7-phosphate (R05645, EC 5.3.1.28). Catalysed by D-sedoheptulose 7-phosphate isomerase: lpcA (ACSJLU_000881).
- 4-Maleylacetoacetate <=> 4-Fumarylacetoacetate (R03181, EC 5.2.1.2). Catalysed by maleylacetoacetate isomerase: maiA (ACSJLU_003366).
- Iminoaspartate <=> Quinolinate. Quinolinate + 2 H2O + Orthophosphate <=> Iminoaspartate + Glycerone phosphate (R04292, EC 2.5.1.72). Catalysed by quinolinate synthase: nadA (ACSJLU_001218).
- L-Aspartate <=> beta-Alanine. L-Aspartate <=> beta-Alanine + CO2 (R00489, EC 4.1.1.11). Catalysed by aspartate 1-decarboxylase: panD (ACSJLU_004165).
- (R)-Pantoate + beta-Alanine <=> Pantothenate. ATP + (R)-Pantoate + beta-Alanine <=> AMP + Diphosphate + Pantothenate (R02473, EC 6.3.2.1). Catalysed by pantoate--beta-alanine ligase: panC (ACSJLU_004164).
- Pantothenate <=> D-4'-Phosphopantothenate. ATP + Pantothenate <=> ADP + D-4'-Phosphopantothenate (R03018, EC 2.7.1.33). Catalysed by type I pantothenate kinase: coaA (ACSJLU_000271).
- Reduced FMN <=> FMN. Reduced FMN + NAD+ <=> FMN + NADH + H+ (R05705, EC 1.5.1.36, 1.5.1.41). Catalysed by flavin reductase (NADH): hpaC (ACSJLU_000585); NAD(P)H-flavin reductase: fre (ACSJLU_000257).
- 1-Dephospho-KDO2-lipid A <=> 1-PEtN-KDO2-lipid A. Phosphatidylethanolamine + 1-Dephospho-KDO2-lipid A <=> Diacylglycerol + 1-PEtN-KDO2-lipid A (R12202, EC 2.7.8.43). Catalysed by lipid A ethanolaminephosphotransferase: eptA (ACSJLU_002197).
- 8-Amino-7-(carboxyamino)nonanoate <=> Dethiobiotin. 8-Amino-7-(carboxyamino)nonanoate + ATP <=> Dethiobiotin + ADP + Orthophosphate (R12934, EC 6.3.3.3). Catalysed by dethiobiotin synthetase: bioD.
- dTDP-glucose <=> dTDP-4-oxo-6-deoxy-D-glucose. dTDP-glucose <=> dTDP-4-oxo-6-deoxy-D-glucose + H2O (R06513, EC 4.2.1.46). Catalysed by dTDP-glucose 4,6-dehydratase: rffG (ACSJLU_000165).
- UTP <=> CTP. ATP + UTP + Ammonia <=> ADP + Orthophosphate + CTP (R00571, EC 6.3.4.2). Catalysed by CTP synthase: pyrG (ACSJLU_000777).
- UTP <=> CTP. ATP + UTP + L-Glutamine + H2O <=> ADP + Orthophosphate + CTP + L-Glutamate (R00573, EC 6.3.4.2). Catalysed by CTP synthase: pyrG.
- Agmatine <=> Putrescine. Agmatine + H2O <=> Putrescine + Urea (R01157, EC 3.5.3.11). Catalysed by agmatinase: speB (ACSJLU_004136).
- 4-(L-gamma-Glutamylamino)butanoate <=> 4-Aminobutanoate. 4-(L-gamma-Glutamylamino)butanoate + H2O <=> 4-Aminobutanoate + L-Glutamate (R07419, EC 3.5.1.94). Catalysed by gamma-glutamyl-gamma-aminobutyrate hydrolase: puuD (ACSJLU_002054).
- 6-Phospho-D-gluconate <=> 2-Dehydro-3-deoxy-6-phospho-D-gluconate. 6-Phospho-D-gluconate <=> 2-Dehydro-3-deoxy-6-phospho-D-gluconate + H2O (R02036, EC 4.2.1.12). Catalysed by phosphogluconate dehydratase: edd (ACSJLU_004530).
- Sulfate <=> Adenylyl sulfate. ATP + Sulfate <=> Diphosphate + Adenylyl sulfate (R00529, EC 2.7.7.4). Catalysed by sulfate adenylyltransferase subunit 2: cysD (ACSJLU_000794).
- Adenylyl sulfate <=> 3'-Phosphoadenylyl sulfate. ATP + Adenylyl sulfate <=> ADP + 3'-Phosphoadenylyl sulfate (R00509, EC 2.7.1.25). Catalysed by adenylylsulfate kinase: cysC (ACSJLU_000796).
- Sulfite <=> Hydrogen sulfide. Hydrogen sulfide + 3 NADP+ + 3 H2O <=> Sulfite + 3 NADPH + 3 H+ (R00858, EC 1.8.1.2). Catalysed by sulfite reductase (NADPH) flavoprotein alpha-component: cysJ (ACSJLU_000789); sulfite reductase (NADPH) hemoprotein beta-component: cysI (ACSJLU_000790).
- sn-Glycerol 3-phosphate <=> 1-Acyl-sn-glycerol 3-phosphate. sn-Glycerol 3-phosphate + Acyl-CoA <=> 1-Acyl-sn-glycerol 3-phosphate + CoA (R00851, EC 2.3.1.15). Catalysed by glycerol-3-phosphate O-acyltransferase: plsB (ACSJLU_004498).
- Sedoheptulose 7-phosphate <=> D-glycero-alpha-D-manno-Heptose 7-phosphate (R09769, EC 5.3.1.28). Catalysed by D-sedoheptulose 7-phosphate isomerase: lpcA.
- 1,6-Anhydro-N-acetyl-beta-muramate <=> N-Acetylmuramic acid 6-phosphate. ATP + 1,6-Anhydro-N-acetyl-beta-muramate + H2O <=> ADP + N-Acetylmuramic acid 6-phosphate (R12755, EC 2.7.1.170). Catalysed by anhydro-N-acetylmuramic acid kinase: anmK (ACSJLU_002209).
- Phenylpyruvate <=> L-Phenylalanine. L-Phenylalanine + 2-Oxoglutarate <=> Phenylpyruvate + L-Glutamate (R00694, EC 2.6.1.9). Catalysed by histidinol-phosphate aminotransferase: hisC.
- alpha-D-Glucose 6-phosphate <=> D-Glucose 1-phosphate. D-Glucose 1-phosphate <=> alpha-D-Glucose 6-phosphate (R00959, EC 5.4.2.2). Catalysed by phosphoglucomutase: pgm (ACSJLU_001165).
- 3-Methyl-2-oxobutanoic acid + Acetyl-CoA <=> alpha-Isopropylmalate. alpha-Isopropylmalate + CoA <=> Acetyl-CoA + 3-Methyl-2-oxobutanoic acid + H2O (R01213, EC 2.3.3.13). Catalysed by 2-isopropylmalate synthase: leuA (ACSJLU_000727).
- CDP-diacylglycerol <=> Phosphatidylserine. CDP-diacylglycerol + L-Serine <=> CMP + Phosphatidylserine (R01800, EC 2.7.8.8). Catalysed by CDP-diacylglycerol---serine O-phosphatidyltransferase: pssA (ACSJLU_003883).
- L-Ornithine <=> Putrescine. L-Ornithine <=> Putrescine + CO2 (R00670, EC 4.1.1.17). Catalysed by ornithine decarboxylase: speF (ACSJLU_000464), speF (ACSJLU_004212).
- Choline <=> Betaine aldehyde. Choline + Acceptor <=> Betaine aldehyde + Reduced acceptor (R01025, EC 1.1.99.1). Catalysed by choline dehydrogenase: betA (ACSJLU_001489).
- Starch <=> D-Glucose 1-phosphate. Starch + Orthophosphate <=> Amylose + D-Glucose 1-phosphate (R02111, EC 2.4.1.1). Catalysed by 4-alpha-glucanotransferase: malQ (ACSJLU_004664).
- D-Glucose 1-phosphate <=> D-Glucose 6-phosphate (R08639, EC 5.4.2.2). Catalysed by phosphoglucomutase: pgm.
- Ubiquinone + NADH + H+ => Ubiquinol + NAD+. Ubiquinone + NADH + H+ + 4 H+ <=> Ubiquinol + NAD+ + 4 H+ (R11945, EC 7.1.1.2). Catalysed by NADH-quinone oxidoreductase subunit A: nuoA (ACSJLU_003428); NADH-quinone oxidoreductase subunit F: nuoF (ACSJLU_003424); NADH-quinone oxidoreductase subunit H: nuoH (ACSJLU_003422); NADH-quinone oxidoreductase subunit I: nuoI (ACSJLU_003421); NADH-quinone oxidoreductase subunit J: nuoJ (ACSJLU_003420); NADH-quinone oxidoreductase subunit L: nuoL (ACSJLU_003418); NADH-quinone oxidoreductase subunit M: nuoM (ACSJLU_003417); NADH-quinone oxidoreductase subunit N: nuoN (ACSJLU_003416).
- D-Ribose 5-phosphate <=> 5-Phospho-alpha-D-ribose 1-diphosphate. ATP + D-Ribose 5-phosphate <=> AMP + 5-Phospho-alpha-D-ribose 1-diphosphate (R01049, EC 2.7.6.1). Catalysed by ribose-phosphate pyrophosphokinase: prs (ACSJLU_001979).
- 2-Oxoadipate <=> Glutaryl-CoA. 2-Oxoadipate + CoA + NAD+ <=> Glutaryl-CoA + CO2 + NADH + H+ (R01933, EC 1.2.1.-). Catalysed by dihydrolipoyl dehydrogenase: lpdA; 2-oxoglutarate dehydrogenase E2 component (dihydrolipoamide succinyltransferase): odhB.
- Malonyl-[acyl-carrier protein] + Hexadecanoyl-[acp] <=> 3-Oxostearoyl-[acp]. Hexadecanoyl-[acp] + Malonyl-[acyl-carrier protein] <=> 3-Oxostearoyl-[acp] + Acyl-carrier protein + CO2 (R07762, EC 2.3.1.179, 2.3.1.41). Catalysed by 3-oxoacyl-[acyl-carrier-protein] synthase I: fabB; 3-oxoacyl-[acyl-carrier-protein] synthase II: fabF.
- Pantetheine 4'-phosphate <=> Dephospho-CoA. Dephospho-CoA + H2O <=> Pantetheine 4'-phosphate + AMP (R03036, EC 3.6.1.9). Catalysed by nucleoside triphosphate diphosphatase: mazG (ACSJLU_000776).
- (S)-3-Hydroxybutanoyl-CoA <=> (R)-3-Hydroxybutanoyl-CoA (R03276, EC 5.1.2.3). Catalysed by 3-hydroxyacyl-CoA dehydrogenase / enoyl-CoA hydratase / 3-hydroxybutyryl-CoA epimerase: fadJ; 3-hydroxyacyl-CoA dehydrogenase / enoyl-CoA hydratase / 3-hydroxybutyryl-CoA epimerase / enoyl-CoA isomerase: fadB.
- Propanoyl-CoA <=> Propanoyl phosphate. Propanoyl-CoA + Orthophosphate <=> Propanoyl phosphate + CoA (R00921, EC 2.3.1.8). Catalysed by phosphate acetyltransferase: pta.
- Propanoyl-CoA <=> 2-Methylacetoacetyl-CoA. Propanoyl-CoA + Acetyl-CoA <=> CoA + 2-Methylacetoacetyl-CoA (R00927, EC 2.3.1.16). Catalysed by acetyl-CoA acyltransferase: fadA, fadI.
- Fumarate <=> L-Aspartate. L-Aspartate <=> Fumarate + Ammonia (R00490, EC 4.3.1.1). Catalysed by aspartate ammonia-lyase: aspA (ACSJLU_000351).
- L-Glutamate <=> L-Glutamine. L-Glutamine + H2O <=> L-Glutamate + Ammonia (R00256, EC 3.5.1.2, 6.3.5.5). Catalysed by glutaminase: glsB (ACSJLU_004205); carbamoyl-phosphate synthase large subunit: carB; carbamoyl-phosphate synthase small subunit: carA.
- L-Glutamate <=> D-Glutamate (R00260, EC 5.1.1.3). Catalysed by glutamate racemase: murI (ACSJLU_004780).
- 2-Oxoglutarate <=> L-Glutamate. 2 L-Glutamate + NADP+ <=> L-Glutamine + 2-Oxoglutarate + NADPH + H+ (R00114, EC 1.4.1.13). Catalysed by glutamate synthase (NADPH) large chain: gltB.
- L-Glutamate <=> (S)-1-Pyrroline-5-carboxylate. (S)-1-Pyrroline-5-carboxylate + NAD+ + 2 H2O <=> L-Glutamate + NADH + H+ (R00707, EC 1.2.1.88). Catalysed by RHH-type transcriptional regulator, proline utilization regulon repressor / proline dehydrogenase / delta 1-pyrroline-5-carboxylate dehydrogenase: putA.
- Glyoxylate <=> Glycolate. Glycolate + NADP+ <=> Glyoxylate + NADPH + H+ (R00465, EC 1.1.1.79). Catalysed by glyoxylate/hydroxypyruvate reductase: ghrA.
- L-erythro-4-Hydroxyglutamate <=> L-1-Pyrroline-3-hydroxy-5-carboxylate. L-1-Pyrroline-3-hydroxy-5-carboxylate + NAD+ + 2 H2O <=> L-erythro-4-Hydroxyglutamate + NADH + H+ (R04444, EC 1.2.1.88). Catalysed by RHH-type transcriptional regulator, proline utilization regulon repressor / proline dehydrogenase / delta 1-pyrroline-5-carboxylate dehydrogenase: putA.
- L-erythro-4-Hydroxyglutamate <=> L-1-Pyrroline-3-hydroxy-5-carboxylate. L-1-Pyrroline-3-hydroxy-5-carboxylate + NADP+ + 2 H2O <=> L-erythro-4-Hydroxyglutamate + NADPH + H+ (R04445, EC 1.2.1.88). Catalysed by RHH-type transcriptional regulator, proline utilization regulon repressor / proline dehydrogenase / delta 1-pyrroline-5-carboxylate dehydrogenase: putA.
- L-erythro-4-Hydroxyglutamate <=> L-4-Hydroxyglutamate semialdehyde. L-erythro-4-Hydroxyglutamate + NADH + H+ <=> L-4-Hydroxyglutamate semialdehyde + NAD+ + H2O (R05051, EC 1.2.1.88). Catalysed by RHH-type transcriptional regulator, proline utilization regulon repressor / proline dehydrogenase / delta 1-pyrroline-5-carboxylate dehydrogenase: putA.
- Glycine <=> L-2-Amino-3-oxobutanoic acid. Acetyl-CoA + Glycine <=> CoA + L-2-Amino-3-oxobutanoic acid (R00371, EC 2.3.1.29). Catalysed by glycine C-acetyltransferase: kbl (ACSJLU_004836).
- Glycine <=> L-Threonine. L-Threonine <=> Glycine + Acetaldehyde (R00751, EC 4.1.2.48). Catalysed by threonine aldolase: ltaE (ACSJLU_001666).
- Ammonia <=> Hydroxylamine. Ammonia + NAD+ + H2O <=> Hydroxylamine + NADH + H+ (R00143, EC 1.7.99.1). Catalysed by hydroxylamine reductase: hcp (ACSJLU_001669).
- Acetate <=> Acetyl adenylate. ATP + Acetate <=> Diphosphate + Acetyl adenylate (R00316, EC 6.2.1.1). Catalysed by acetyl-CoA synthetase: acs.
- Acetyl adenylate <=> Acetyl-CoA. Acetyl adenylate + CoA <=> AMP + Acetyl-CoA (R00236, EC 6.2.1.1). Catalysed by acetyl-CoA synthetase: acs.
- Methylphosphonate <=> alpha-D-Ribose 1-methylphosphonate 5-triphosphate. ATP + Methylphosphonate <=> alpha-D-Ribose 1-methylphosphonate 5-triphosphate + Adenine (R10185, EC 2.7.8.37). Catalysed by alpha-D-ribose 1-methylphosphonate 5-triphosphate synthase subunit PhnH: phnH (ACSJLU_000476); alpha-D-ribose 1-methylphosphonate 5-triphosphate synthase subunit PhnG: phnG (ACSJLU_000477).
- alpha-D-Ribose 1-methylphosphonate 5-triphosphate <=> alpha-D-Ribose 1-methylphosphonate 5-phosphate. alpha-D-Ribose 1-methylphosphonate 5-triphosphate + H2O <=> alpha-D-Ribose 1-methylphosphonate 5-phosphate + Diphosphate (R10186, EC 3.6.1.63). Catalysed by alpha-D-ribose 1-methylphosphonate 5-triphosphate diphosphatase: phnM (ACSJLU_000471).
- alpha-D-Ribose 1,2-cyclic phosphate 5-phosphate <=> D-Ribose 1,5-bisphosphate. alpha-D-Ribose 1,2-cyclic phosphate 5-phosphate + H2O <=> D-Ribose 1,5-bisphosphate (R10205, EC 3.1.4.55). Catalysed by phosphoribosyl 1,2-cyclic phosphate phosphodiesterase: phnP (ACSJLU_000468).
- Acetyl phosphate <=> Acetate. Acetyl phosphate + H2O <=> Acetate + Orthophosphate (R00317, EC 3.6.1.7). Catalysed by acylphosphatase: yccX (ACSJLU_001757).
- Pyruvate <=> Acetyl-CoA. Acetyl-CoA + Formate <=> CoA + Pyruvate (R00212, EC 2.3.1.54). Catalysed by formate C-acetyltransferase: pflB (ACSJLU_001694).
- Pyruvate <=> (R)-Lactate. (R)-Lactate + NAD+ <=> Pyruvate + NADH + H+ (R00704, EC 1.1.1.28). Catalysed by D-lactate dehydrogenase (quinone): dld (ACSJLU_001319).
- Pyruvate <=> L-Cysteine. L-Cysteine + H2O <=> Hydrogen sulfide + Pyruvate + Ammonia (R00782, EC 4.4.1.13). Catalysed by cysteine-S-conjugate beta-lyase: metC.
- L-Cystine <=> Thiocysteine. L-Cystine + H2O <=> Pyruvate + Ammonia + Thiocysteine (R02408, EC 4.4.1.13). Catalysed by cysteine-S-conjugate beta-lyase: metC.
- Pyruvate <=> (R)-Lactate. (R)-Lactate + Quinone <=> Pyruvate + Hydroquinone (R11591, EC 1.1.5.12). Catalysed by D-lactate dehydrogenase (quinone): dld.
- Methylglyoxal <=> Hydroxyacetone. Methylglyoxal + NADPH + H+ <=> Hydroxyacetone + NADP+ (R02528, EC 1.1.1.-). Catalysed by NADP-dependent alcohol dehydrogenase: yqhD (ACSJLU_004245).
- 2-Oxoglutarate <=> Succinyl-CoA. 2-Oxoglutarate + CoA + NAD+ <=> Succinyl-CoA + CO2 + NADH + H+ (R08549, EC 1.2.1.105). Catalysed by 2-oxoglutarate dehydrogenase E1 component: sucA; dihydrolipoyl dehydrogenase: lpdA; 2-oxoglutarate dehydrogenase E2 component (dihydrolipoamide succinyltransferase): odhB.
- D-Glutamate <=> D-Glutamine. D-Glutamine + H2O <=> D-Glutamate + Ammonia (R01579, EC 3.5.1.2). Catalysed by glutaminase: glsB.
- 2-Methylprop-2-enoyl-CoA <=> (S)-3-Hydroxyisobutyryl-CoA. 2-Methylprop-2-enoyl-CoA + H2O <=> (S)-3-Hydroxyisobutyryl-CoA (R04224, EC 4.2.1.17). Catalysed by 3-hydroxyacyl-CoA dehydrogenase / enoyl-CoA hydratase / 3-hydroxybutyryl-CoA epimerase: fadJ; 3-hydroxyacyl-CoA dehydrogenase / enoyl-CoA hydratase / 3-hydroxybutyryl-CoA epimerase / enoyl-CoA isomerase: fadB.
- 2,5-Dihydroxybenzoate <=> Maleylpyruvate. 2,5-Dihydroxybenzoate + Oxygen <=> Maleylpyruvate (R02656, EC 1.13.11.4). Catalysed by gentisate 1,2-dioxygenase: gtdA (ACSJLU_003368).
- L-Phenylalanine <=> 2-Phenylacetamide. L-Phenylalanine + Oxygen <=> 2-Phenylacetamide + CO2 (R00698, EC 1.11.1.21). Catalysed by catalase-peroxidase: katG (ACSJLU_003251).
- 4-Hydroxyphenylacetate <=> 3,4-Dihydroxyphenylacetate. 4-Hydroxyphenylacetate + Oxygen + NADH + H+ <=> 3,4-Dihydroxyphenylacetate + NAD+ + H2O (R02698, EC 1.14.14.9). Catalysed by flavin reductase (NADH): hpaC.
- 4-Coumaryl alcohol <=> p-Hydroxyphenyl lignin (R04007, EC 1.11.1.21). Catalysed by catalase-peroxidase: katG.
- Coniferyl alcohol <=> Guaiacyl lignin (R02596, EC 1.11.1.21). Catalysed by catalase-peroxidase: katG.
- Sinapyl alcohol <=> Syringyl lignin (R03919, EC 1.11.1.21). Catalysed by catalase-peroxidase: katG.
- Itaconate <=> Itaconyl-CoA. ATP + Itaconate + CoA <=> ADP + Orthophosphate + Itaconyl-CoA (R02404, EC 6.2.1.5). Catalysed by succinyl-CoA synthetase alpha subunit: sucD; succinyl-CoA synthetase beta subunit: sucC.
- 2-Deoxy-5-keto-D-gluconic acid 6-phosphate <=> 2-Deoxy-5-keto-D-gluconic acid. 2-Deoxy-5-keto-D-gluconic acid + ATP <=> 2-Deoxy-5-keto-D-gluconic acid 6-phosphate + ADP (R05661, EC 2.7.1.92). Catalysed by 5-dehydro-2-deoxygluconokinase: iolC (ACSJLU_004688).
- GTP <=> GMP. GTP + H2O <=> GMP + Diphosphate (R00426, EC 3.6.1.9). Catalysed by nucleoside triphosphate diphosphatase: mazG.
- GTP <=> Guanosine 3'-diphosphate 5'-triphosphate. ATP + GTP <=> AMP + Guanosine 3'-diphosphate 5'-triphosphate (R00429, EC 2.7.6.5). Catalysed by GTP pyrophosphokinase: relA (ACSJLU_000775); GTP diphosphokinase / guanosine-3',5'-bis(diphosphate) 3'-diphosphatase: spoT (ACSJLU_004868).
- Guanosine 3',5'-bis(diphosphate) <=> GDP. Guanosine 3',5'-bis(diphosphate) + H2O <=> GDP + Diphosphate (R00336, EC 3.1.7.2). Catalysed by GTP diphosphokinase / guanosine-3',5'-bis(diphosphate) 3'-diphosphatase: spoT.
- Guanine <=> GMP. GMP + Diphosphate <=> Guanine + 5-Phospho-alpha-D-ribose 1-diphosphate (R01229, EC 2.4.2.8). Catalysed by hypoxanthine phosphoribosyltransferase: hpt (ACSJLU_004170).
- Xanthine <=> Xanthosine 5'-phosphate. Xanthosine 5'-phosphate + Diphosphate <=> Xanthine + 5-Phospho-alpha-D-ribose 1-diphosphate (R02142, EC 2.4.2.8). Catalysed by hypoxanthine phosphoribosyltransferase: hpt.
- Xanthosine 5'-phosphate <=> Xanthosine. Xanthosine 5'-phosphate + H2O <=> Xanthosine + Orthophosphate (R02719, EC 3.1.3.5). Catalysed by 5'/3'-nucleotidase: surE.
- Xanthosine <=> Xanthine. Xanthosine + Orthophosphate <=> Xanthine + alpha-D-Ribose 1-phosphate (R02297, EC 2.4.2.1). Catalysed by purine-nucleoside phosphorylase: deoD.
- Deoxyguanosine <=> dGMP. dGMP + H2O <=> Deoxyguanosine + Orthophosphate (R01968, EC 3.1.3.5, 3.1.3.89). Catalysed by 5'/3'-nucleotidase: surE; 5'-deoxynucleotidase: yfbR (ACSJLU_003431).
- Deoxyguanosine <=> Guanine. Deoxyguanosine + Orthophosphate <=> Guanine + 2-Deoxy-D-ribose 1-phosphate (R01969, EC 2.4.2.1). Catalysed by purine-nucleoside phosphorylase: deoD.
- GTP <=> dGTP. GTP + Formate <=> dGTP + CO2 + H2O (R11633, EC 1.1.98.6). Catalysed by ribonucleoside-triphosphate reductase (formate): nrdD (ACSJLU_000483).
- Dihydrofolate <=> Folate. Dihydrofolate + NAD+ <=> Folate + NADH + H+ (R02235, EC 1.5.1.3). Catalysed by dihydrofolate reductase: folA.
- Folate <=> Tetrahydrofolate. Tetrahydrofolate + 2 NAD+ <=> Folate + 2 NADH + 2 H+ (R00937, EC 1.5.1.3). Catalysed by dihydrofolate reductase: folA.
- Tetrahydrofolate <=> 10-Formyltetrahydrofolate. 10-Formyltetrahydrofolate + H2O <=> Formate + Tetrahydrofolate (R00944, EC 3.5.1.10). Catalysed by formyltetrahydrofolate deformylase: purU (ACSJLU_002692).
- Tetrahydrofolate <=> 10-Formyltetrahydrofolate. L-Methionyl-tRNA + 10-Formyltetrahydrofolate <=> Tetrahydrofolate + N-Formylmethionyl-tRNA (R03940, EC 2.1.2.9). Catalysed by methionyl-tRNA formyltransferase: fmt (ACSJLU_004548).
- Folate <=> Tetrahydrofolate. Tetrahydrofolate + 2 NADP+ <=> Folate + 2 NADPH + 2 H+ (R00940, EC 1.5.1.3). Catalysed by dihydrofolate reductase: folA.
- Dihydrofolate <=> Folate. Dihydrofolate + NADP+ <=> Folate + NADPH + H+ (R02236, EC 1.5.1.3). Catalysed by dihydrofolate reductase: folA.
- Adenosine <=> Adenine. Adenosine + Orthophosphate <=> Adenine + alpha-D-Ribose 1-phosphate (R01561, EC 2.4.2.1). Catalysed by purine-nucleoside phosphorylase: deoD.
- AMP <=> Adenine. AMP + Diphosphate <=> Adenine + 5-Phospho-alpha-D-ribose 1-diphosphate (R00190, EC 2.4.2.7). Catalysed by adenine phosphoribosyltransferase: apt (ACSJLU_001054).

The pathway described above: Metabolic pathways - Serratia bockelmannii K-L0007
KEGG pathway sboc01100
